Terpenoid backbone biosynthesis in Escherichia coli O157 H7 str EC4042
Subsystem of AGORA2 Escherichia coli O157 H7 str EC4042, a genome-scale metabolic model of Escherichia coli O157 H7 str EC4042, version 2.01. It holds 16 reactions and 8 genes.

1. 1-deoxy-D-xylulose 5-phosphate synthase, EC 4.1.3.37
   Glyceraldehyde 3-phosphate + H+ + Pyruvate → CO2 + 1-deoxy-D-xylulose 5-phosphate  (cytosol)
   Genes: 444449.5.5283.peg

2. 1-deoxy-D-xylulose reductoisomerase, reversible, EC 1.1.1.267
   1-deoxy-D-xylulose 5-phosphate + H+ + NADPH ⇌ 2-C-methyl-D-erythritol 4-phosphate + NADP+  (cytosol)
   Genes: ECH74042_RS06885

3. 2-C-methyl-D-erythritol 4-phosphate cytidylyltransferase, EC 2.7.7.60
   2-C-methyl-D-erythritol 4-phosphate + CTP + H+ → 4-(cytidine 5-diphospho)-2-C-methyl-D-erythritol + Diphosphate  (cytosol)
   Genes: ECH74042_RS15885

4. 4-(cytidine 5-diphospho)-2-C-methyl-D-erythritol kinase, EC 2.7.1.148
   4-(cytidine 5-diphospho)-2-C-methyl-D-erythritol + ATP → 2-phospho-4-(cytidine 5-diphospho)-2-C-methyl-D-erythritol + ADP + H+  (cytosol)

5. 2-C-methyl-D-erythritol 2,4-cyclodiphosphate synthase, EC 4.6.1.12
   2-phospho-4-(cytidine 5-diphospho)-2-C-methyl-D-erythritol → 2-C-methyl-D-erythritol 2,4-cyclodiphosphate + CMP  (cytosol)
   Genes: ECH74042_RS15890

6. 2C-methyl-D-erythritol 2,4 cyclodiphosphate dehydratase, EC 1.17.7.1
   2-C-methyl-D-erythritol 2,4-cyclodiphosphate + NADH → 1-hydroxy-2-methyl-2-(E)-butenyl 4-diphosphate + H2O + NAD+  (cytosol)
   Genes: ECH74042_RS16955

7. 1-hydroxy-2-methyl-2-(E)-butenyl 4-diphosphate reductase (dmpp), EC 1.17.1.2
   1-hydroxy-2-methyl-2-(E)-butenyl 4-diphosphate + H+ + NADH → Dimethylallyl diphosphate + H2O + NAD+  (cytosol)
   Genes: ECH74042_RS07560

8. 4-hydroxy-3-methylbut-2-enyl diphosphate reductase (NADP), reversible, EC 1.17.1.2
   1-hydroxy-2-methyl-2-(E)-butenyl 4-diphosphate + H+ + NADPH ⇌ Dimethylallyl diphosphate + H2O + NADP+  (cytosol)
   Genes: ECH74042_RS07560

9. 1-hydroxy-2-methyl-2-(E)-butenyl 4-diphosphate reductase (ipdp), EC 1.17.1.2
   1-hydroxy-2-methyl-2-(E)-butenyl 4-diphosphate + H+ + NADH → H2O + Isopentenyl diphosphate + NAD+  (cytosol)
   Genes: ECH74042_RS07560

10. geranylgeranyltranstransferase, EC 2.5.1.81
   2-trans,6-trans,10-trans-geranylgeranyl diphosphate(3-) + Isopentenyl diphosphate → all-trans-Pentaprenyl diphosphate + Diphosphate  (cytosol)
   Genes: ECH74042_RS13780

11. trans-pentaprenyltranstransferase, EC 2.5.1.90
   Isopentenyl diphosphate + all-trans-Pentaprenyl diphosphate → all-trans-Hexaprenyl diphosphate + Diphosphate  (cytosol)
   Genes: ECH74042_RS13780

12. trans-hexaprenyltranstransferase, EC 2.5.1.30
   all-trans-Hexaprenyl diphosphate + Isopentenyl diphosphate → all-trans-Heptaprenyl diphosphate + Diphosphate  (cytosol)
   Genes: ECH74042_RS13780

13. all-trans-Heptaprenyltransferase, EC 2.5.1.90
   all-trans-Heptaprenyl diphosphate + Isopentenyl diphosphate → all-trans-Octaprenyl diphosphate + Diphosphate  (cytosol)
   Genes: ECH74042_RS13780

14. prenyl transferase, EC 2.5.1.30
   Farnesyl diphosphate + 4 Isopentenyl diphosphate → all-trans-Heptaprenyl diphosphate + 4 Diphosphate  (cytosol)

15. isopentenyl-diphosphateNAD(P)+ oxidoreductase, EC 1.17.1.2
   1-hydroxy-2-methyl-2-(E)-butenyl 4-diphosphate + H+ + NADPH → H2O + Isopentenyl diphosphate + NADP+  (cytosol)
   Genes: ECH74042_RS07560

16. solanesyl-diphosphate:4-hydroxybenzoate nonaprenyltransferase
   4-hydroxybenzoate + all-trans-Nonaprenyl diphosphate; solanesyl diphosphate ⇌ Nonaprenyl-4-hydroxybenzoate + Diphosphate  (cytosol)
   Genes: ECH74042_RS09365

Genes: ECH74042_RS07560, ECH74042_RS06885, 444449.5.5283.peg, ECH74042_RS13780, ECH74042_RS16955, ECH74042_RS15890, ECH74042_RS15885, ECH74042_RS09365